Pathway: Biosynthesis of secondary metabolites - Methanobacterium sp. ACI-7
KEGG pathway meac01110
Organism: Methanobacterium sp. ACI-7 (Prokaryotes > Archaea > Methanobacteriota > Methanobacterium)
Projected from a reference pathway through KEGG orthologs, so not all of it need apply to this organism.
Only part of this genome's gene assignments is listed here.
Class: Pathway map

Reactions
3-(Imidazol-4-yl)-2-oxopropyl phosphate <=> L-Histidinol phosphate. L-Histidinol phosphate + 2-Oxoglutarate <=> 3-(Imidazol-4-yl)-2-oxopropyl phosphate + L-Glutamate (R03243, EC 2.6.1.9). Catalysed by histidinol-phosphate aminotransferase: hisC (ACBM69_00815).
L-Glutamyl-tRNA(Glu) <=> (S)-4-Amino-5-oxopentanoate. L-Glutamyl-tRNA(Glu) + NADPH + H+ <=> (S)-4-Amino-5-oxopentanoate + tRNA(Glu) + NADP+ (R04109, EC 1.2.1.70). Catalysed by glutamyl-tRNA reductase: hemA (ACBM69_01360).
5-Amino-6-(1-D-ribitylamino)uracil + L-3,4-Dihydroxybutan-2-one 4-phosphate <=> 6,7-Dimethyl-8-(D-ribityl)lumazine. 5-Amino-6-(1-D-ribitylamino)uracil + L-3,4-Dihydroxybutan-2-one 4-phosphate <=> 6,7-Dimethyl-8-(D-ribityl)lumazine + 2 H2O + Orthophosphate (R04457, EC 2.5.1.78). Catalysed by 6,7-dimethyl-8-ribityllumazine synthase: ribH (ACBM69_02690).
6,7-Dimethyl-8-(D-ribityl)lumazine <=> Riboflavin. 2 6,7-Dimethyl-8-(D-ribityl)lumazine <=> Riboflavin + 5-Amino-6-(1-D-ribitylamino)uracil (R00066, EC 2.5.1.9). Catalysed by riboflavin synthase: ribC (ACBM69_10900).
(2S,4S)-4-Hydroxy-2,3,4,5-tetrahydrodipicolinate <=> 2,3,4,5-Tetrahydrodipicolinate. 2,3,4,5-Tetrahydrodipicolinate + NAD+ + H2O <=> (2S,4S)-4-Hydroxy-2,3,4,5-tetrahydrodipicolinate + NADH + H+ (R04198, EC 1.17.1.8). Catalysed by 4-hydroxy-tetrahydrodipicolinate reductase: dapB (ACBM69_07805), dapB (ACBM69_09085).
(2S,4S)-4-Hydroxy-2,3,4,5-tetrahydrodipicolinate <=> 2,3,4,5-Tetrahydrodipicolinate. 2,3,4,5-Tetrahydrodipicolinate + NADP+ + H2O <=> (2S,4S)-4-Hydroxy-2,3,4,5-tetrahydrodipicolinate + NADPH + H+ (R04199, EC 1.17.1.8). Catalysed by 4-hydroxy-tetrahydrodipicolinate reductase: dapB.
Ammonia <=> L-Glutamine. ATP + L-Glutamate + Ammonia <=> ADP + Orthophosphate + L-Glutamine (R00253, EC 6.3.1.2). Catalysed by glutamine synthetase: glnA (ACBM69_02060).
Phenylpyruvate <=> L-Phenylalanine. L-Phenylalanine + 2-Oxoglutarate <=> Phenylpyruvate + L-Glutamate (R00694, EC 2.6.1.9). Catalysed by histidinol-phosphate aminotransferase: hisC.
L-Tyrosine <=> 3-(4-Hydroxyphenyl)pyruvate. L-Tyrosine + 2-Oxoglutarate <=> 3-(4-Hydroxyphenyl)pyruvate + L-Glutamate (R00734, EC 2.6.1.9). Catalysed by histidinol-phosphate aminotransferase: hisC.
N-Acetyl-L-glutamate <=> N-Acetyl-L-glutamate 5-phosphate. ATP + N-Acetyl-L-glutamate <=> ADP + N-Acetyl-L-glutamate 5-phosphate (R02649, EC 2.7.2.8). Catalysed by acetylglutamate kinase: argB (ACBM69_09215).
D-Glyceraldehyde 3-phosphate <=> Glycerone phosphate (R01015, EC 5.3.1.1). Catalysed by triosephosphate isomerase (TIM): tpiA (ACBM69_01520).
Sirohydrochlorin <=> Nickel-sirohydrochlorin. Sirohydrochlorin + Nickel(2+) <=> Nickel-sirohydrochlorin + 2 H+ (R11626, EC 4.99.1.11). Catalysed by sirohydrochlorin cobalto/nickelchelatase: cfbA (ACBM69_02645).
Succinate <=> Succinyl-CoA. ATP + Succinate + CoA <=> ADP + Orthophosphate + Succinyl-CoA (R00405, EC 6.2.1.5). Catalysed by succinyl-CoA synthetase alpha subunit: sucD (ACBM69_12050).
2-(Formamido)-N1-(5'-phosphoribosyl)acetamidine <=> Aminoimidazole ribotide. ATP + 2-(Formamido)-N1-(5'-phosphoribosyl)acetamidine <=> ADP + Orthophosphate + Aminoimidazole ribotide (R04208, EC 6.3.3.1). Catalysed by phosphoribosylformylglycinamidine cyclo-ligase: purM (ACBM69_04295).
